One subsystem of Streptococcus_criceti_MAG_01_testmultiplegenomes (TheMEMOLab/SalmonMicrobialGenomeAtlas_SMGA), a genome-scale metabolic model of Streptococcus criceti: 93 reactions and 113 genes.

1. Demand for ATP, Cytosolic
   ATP + H2O → ADP + H+ + phosphate  (cytosol)

2. DNA replication
   → DNA replication  (cytosol)
   Genes: Streptococcus_criceti_MAG_01__testmultiplegenomes.RAST.CDS.2268 or Streptococcus_criceti_MAG_01__testmultiplegenomes.RAST.CDS.623 or (Streptococcus_criceti_MAG_01__testmultiplegenomes.RAST.CDS.2038 and Streptococcus_criceti_MAG_01__testmultiplegenomes.RAST.CDS.1418 and Streptococcus_criceti_MAG_01__testmultiplegenomes.RAST.CDS.352 and Streptococcus_criceti_MAG_01__testmultiplegenomes.RAST.CDS.553 and Streptococcus_criceti_MAG_01__testmultiplegenomes.RAST.CDS.957 and Streptococcus_criceti_MAG_01__testmultiplegenomes.RAST.CDS.1208 and Streptococcus_criceti_MAG_01__testmultiplegenomes.RAST.CDS.307 and Streptococcus_criceti_MAG_01__testmultiplegenomes.RAST.CDS.2079 and Streptococcus_criceti_MAG_01__testmultiplegenomes.RAST.CDS.539 and Streptococcus_criceti_MAG_01__testmultiplegenomes.RAST.CDS.1716 and Streptococcus_criceti_MAG_01__testmultiplegenomes.RAST.CDS.158 and (Streptococcus_criceti_MAG_01__testmultiplegenomes.RAST.CDS.2046 or Streptococcus_criceti_MAG_01__testmultiplegenomes.RAST.CDS.1275) and Streptococcus_criceti_MAG_01__testmultiplegenomes.RAST.CDS.353 and Streptococcus_criceti_MAG_01__testmultiplegenomes.RAST.CDS.151 and Streptococcus_criceti_MAG_01__testmultiplegenomes.RAST.CDS.308 and Streptococcus_criceti_MAG_01__testmultiplegenomes.RAST.CDS.1257) or Streptococcus_criceti_MAG_01__testmultiplegenomes.RAST.CDS.2101

3. Protein biosynthesis
   → Protein biosynthesis  (cytosol)
   Genes: (Streptococcus_criceti_MAG_01__testmultiplegenomes.RAST.CDS.644 and Streptococcus_criceti_MAG_01__testmultiplegenomes.RAST.CDS.1358 and Streptococcus_criceti_MAG_01__testmultiplegenomes.RAST.CDS.570 and (Streptococcus_criceti_MAG_01__testmultiplegenomes.RAST.CDS.1738 or Streptococcus_criceti_MAG_01__testmultiplegenomes.RAST.CDS.797) and Streptococcus_criceti_MAG_01__testmultiplegenomes.RAST.CDS.575 and Streptococcus_criceti_MAG_01__testmultiplegenomes.RAST.CDS.2339 and Streptococcus_criceti_MAG_01__testmultiplegenomes.RAST.CDS.2383 and Streptococcus_criceti_MAG_01__testmultiplegenomes.RAST.CDS.1345 and (Streptococcus_criceti_MAG_01__testmultiplegenomes.RAST.CDS.14 or Streptococcus_criceti_MAG_01__testmultiplegenomes.RAST.CDS.589) and Streptococcus_criceti_MAG_01__testmultiplegenomes.RAST.CDS.1736 and Streptococcus_criceti_MAG_01__testmultiplegenomes.RAST.CDS.380 and (Streptococcus_criceti_MAG_01__testmultiplegenomes.RAST.CDS.558 or Streptococcus_criceti_MAG_01__testmultiplegenomes.RAST.CDS.1343) and Streptococcus_criceti_MAG_01__testmultiplegenomes.RAST.CDS.421 and Streptococcus_criceti_MAG_01__testmultiplegenomes.RAST.CDS.2135 and Streptococcus_criceti_MAG_01__testmultiplegenomes.RAST.CDS.1344 and Streptococcus_criceti_MAG_01__testmultiplegenomes.RAST.CDS.572 and (Streptococcus_criceti_MAG_01__testmultiplegenomes.RAST.CDS.359 or Streptococcus_criceti_MAG_01__testmultiplegenomes.RAST.CDS.508) and Streptococcus_criceti_MAG_01__testmultiplegenomes.RAST.CDS.1842 and Streptococcus_criceti_MAG_01__testmultiplegenomes.RAST.CDS.1165 and Streptococcus_criceti_MAG_01__testmultiplegenomes.RAST.CDS.573 and Streptococcus_criceti_MAG_01__testmultiplegenomes.RAST.CDS.2103 and Streptococcus_criceti_MAG_01__testmultiplegenomes.RAST.CDS.1734 and Streptococcus_criceti_MAG_01__testmultiplegenomes.RAST.CDS.1753 and Streptococcus_criceti_MAG_01__testmultiplegenomes.RAST.CDS.2245 and Streptococcus_criceti_MAG_01__testmultiplegenomes.RAST.CDS.411 and Streptococcus_criceti_MAG_01__testmultiplegenomes.RAST.CDS.1045 and Streptococcus_criceti_MAG_01__testmultiplegenomes.RAST.CDS.567 and (Streptococcus_criceti_MAG_01__testmultiplegenomes.RAST.CDS.301 or Streptococcus_criceti_MAG_01__testmultiplegenomes.RAST.CDS.2353) and Streptococcus_criceti_MAG_01__testmultiplegenomes.RAST.CDS.561 and Streptococcus_criceti_MAG_01__testmultiplegenomes.RAST.CDS.1997 and Streptococcus_criceti_MAG_01__testmultiplegenomes.RAST.CDS.1802 and Streptococcus_criceti_MAG_01__testmultiplegenomes.RAST.CDS.574 and Streptococcus_criceti_MAG_01__testmultiplegenomes.RAST.CDS.564 and Streptococcus_criceti_MAG_01__testmultiplegenomes.RAST.CDS.580 and Streptococcus_criceti_MAG_01__testmultiplegenomes.RAST.CDS.1690 and Streptococcus_criceti_MAG_01__testmultiplegenomes.RAST.CDS.1689 and Streptococcus_criceti_MAG_01__testmultiplegenomes.RAST.CDS.1374 and Streptococcus_criceti_MAG_01__testmultiplegenomes.RAST.CDS.581 and Streptococcus_criceti_MAG_01__testmultiplegenomes.RAST.CDS.637 and Streptococcus_criceti_MAG_01__testmultiplegenomes.RAST.CDS.569 and Streptococcus_criceti_MAG_01__testmultiplegenomes.RAST.CDS.568 and Streptococcus_criceti_MAG_01__testmultiplegenomes.RAST.CDS.1347 and Streptococcus_criceti_MAG_01__testmultiplegenomes.RAST.CDS.560 and Streptococcus_criceti_MAG_01__testmultiplegenomes.RAST.CDS.563 and Streptococcus_criceti_MAG_01__testmultiplegenomes.RAST.CDS.1115 and Streptococcus_criceti_MAG_01__testmultiplegenomes.RAST.CDS.1166 and Streptococcus_criceti_MAG_01__testmultiplegenomes.RAST.CDS.583 and Streptococcus_criceti_MAG_01__testmultiplegenomes.RAST.CDS.1359 and Streptococcus_criceti_MAG_01__testmultiplegenomes.RAST.CDS.2047 and Streptococcus_criceti_MAG_01__testmultiplegenomes.RAST.CDS.562 and Streptococcus_criceti_MAG_01__testmultiplegenomes.RAST.CDS.1346 and Streptococcus_criceti_MAG_01__testmultiplegenomes.RAST.CDS.2345 and Streptococcus_criceti_MAG_01__testmultiplegenomes.RAST.CDS.2216 and Streptococcus_criceti_MAG_01__testmultiplegenomes.RAST.CDS.208 and Streptococcus_criceti_MAG_01__testmultiplegenomes.RAST.CDS.209 and Streptococcus_criceti_MAG_01__testmultiplegenomes.RAST.CDS.2385 and Streptococcus_criceti_MAG_01__testmultiplegenomes.RAST.CDS.1362 and Streptococcus_criceti_MAG_01__testmultiplegenomes.RAST.CDS.1850 and Streptococcus_criceti_MAG_01__testmultiplegenomes.RAST.CDS.2246 and Streptococcus_criceti_MAG_01__testmultiplegenomes.RAST.CDS.419 and Streptococcus_criceti_MAG_01__testmultiplegenomes.RAST.CDS.579 and Streptococcus_criceti_MAG_01__testmultiplegenomes.RAST.CDS.2200 and Streptococcus_criceti_MAG_01__testmultiplegenomes.RAST.CDS.2037 and (Streptococcus_criceti_MAG_01__testmultiplegenomes.RAST.CDS.498 or Streptococcus_criceti_MAG_01__testmultiplegenomes.RAST.CDS.1303 or Streptococcus_criceti_MAG_01__testmultiplegenomes.RAST.CDS.406) and Streptococcus_criceti_MAG_01__testmultiplegenomes.RAST.CDS.1164 and Streptococcus_criceti_MAG_01__testmultiplegenomes.RAST.CDS.566 and Streptococcus_criceti_MAG_01__testmultiplegenomes.RAST.CDS.2045 and Streptococcus_criceti_MAG_01__testmultiplegenomes.RAST.CDS.383 and Streptococcus_criceti_MAG_01__testmultiplegenomes.RAST.CDS.565 and Streptococcus_criceti_MAG_01__testmultiplegenomes.RAST.CDS.571 and (Streptococcus_criceti_MAG_01__testmultiplegenomes.RAST.CDS.1808 or Streptococcus_criceti_MAG_01__testmultiplegenomes.RAST.CDS.1411) and Streptococcus_criceti_MAG_01__testmultiplegenomes.RAST.CDS.929 and Streptococcus_criceti_MAG_01__testmultiplegenomes.RAST.CDS.407) or Streptococcus_criceti_MAG_01__testmultiplegenomes.RAST.CDS.340 or Streptococcus_criceti_MAG_01__testmultiplegenomes.RAST.CDS.2136

4. RNA transcription
   → RNA transcription  (cytosol)
   Genes: (Streptococcus_criceti_MAG_01__testmultiplegenomes.RAST.CDS.594 or Streptococcus_criceti_MAG_01__testmultiplegenomes.RAST.CDS.593 or Streptococcus_criceti_MAG_01__testmultiplegenomes.RAST.CDS.1279) and Streptococcus_criceti_MAG_01__testmultiplegenomes.RAST.CDS.150 and Streptococcus_criceti_MAG_01__testmultiplegenomes.RAST.CDS.582 and Streptococcus_criceti_MAG_01__testmultiplegenomes.RAST.CDS.2206 and Streptococcus_criceti_MAG_01__testmultiplegenomes.RAST.CDS.2100 and Streptococcus_criceti_MAG_01__testmultiplegenomes.RAST.CDS.1761 and Streptococcus_criceti_MAG_01__testmultiplegenomes.RAST.CDS.1760 and (Streptococcus_criceti_MAG_01__testmultiplegenomes.RAST.CDS.594 or Streptococcus_criceti_MAG_01__testmultiplegenomes.RAST.CDS.593 or Streptococcus_criceti_MAG_01__testmultiplegenomes.RAST.CDS.1279) and Streptococcus_criceti_MAG_01__testmultiplegenomes.RAST.CDS.241

Boundary reactions, cytosol, leaves the system: Hydroquinone; KDO(2)-lipid IV(A) with laurate.

Boundary reactions, cytosol, both ways: 4,5-dihydroxy-2,3-pentanedione; Produced biomass.

Boundary reactions, extracellular space, both ways: 1,2-Diacyl-sn-glycerol (dioctadecanoyl, n-C18:0); Acetate; Acetaldehyde; N-acetyl-D-glucosamine; S-Adenosyl-L-homocysteine; S-Adenosyl-L-methionine; D-Arabinose; L-arabinose; Arbutin; L-arginine; Biotin; benzoate; Benzamide; calcium(2+); Cadmium; cellobiose; Choline; Citrate; Chloride; Carbon dioxide; Co2+; Cu2+; L-cysteine; laurate; Ethanol; Fe2+; Fe3+; Ferrichrome; Folate; Formate; D-Fructose; D-Galactose; galactitol; D-Glucosamine; D-glucose; L-glutamine; glycine betaine; Glycerol 3-phosphate; Gly-Cys; proton; Water; Hg2+; Hypoxanthine; L-isoleucine; potassium; Lactose; L-leucine; L-lysine; L-malate; Maltose; D-Mannose; mannotriose (beta-1,4); D-Methionine; L-methionine; L-methionine-R-sulfoxide; L-Methionine Sulfoxide; magnesium; Mn2+; D-Mannitol; Sodium; Ammonium; NMN; O2; Lead; L-phenylalanine; Protoheme; hydrogenphosphate; (R)-Pantothenate; L-proline; Putrescine; Pyridoxal; Riboflavin; Salicin; D-glucitol; sulfate; Spermidine; Stachyose; Succinate; Sucrose; Thiamin; Trehalose; L-tryptophan; uracil; L-valine; Zinc.

Genes: Streptococcus_criceti_MAG_01__testmultiplegenomes.RAST.CDS.2268, Streptococcus_criceti_MAG_01__testmultiplegenomes.RAST.CDS.623, Streptococcus_criceti_MAG_01__testmultiplegenomes.RAST.CDS.2038, Streptococcus_criceti_MAG_01__testmultiplegenomes.RAST.CDS.1418, Streptococcus_criceti_MAG_01__testmultiplegenomes.RAST.CDS.352, Streptococcus_criceti_MAG_01__testmultiplegenomes.RAST.CDS.553, Streptococcus_criceti_MAG_01__testmultiplegenomes.RAST.CDS.957, Streptococcus_criceti_MAG_01__testmultiplegenomes.RAST.CDS.1208, Streptococcus_criceti_MAG_01__testmultiplegenomes.RAST.CDS.307, Streptococcus_criceti_MAG_01__testmultiplegenomes.RAST.CDS.2079, Streptococcus_criceti_MAG_01__testmultiplegenomes.RAST.CDS.539, Streptococcus_criceti_MAG_01__testmultiplegenomes.RAST.CDS.1716, Streptococcus_criceti_MAG_01__testmultiplegenomes.RAST.CDS.158, Streptococcus_criceti_MAG_01__testmultiplegenomes.RAST.CDS.2046, Streptococcus_criceti_MAG_01__testmultiplegenomes.RAST.CDS.1275, Streptococcus_criceti_MAG_01__testmultiplegenomes.RAST.CDS.353, Streptococcus_criceti_MAG_01__testmultiplegenomes.RAST.CDS.151, Streptococcus_criceti_MAG_01__testmultiplegenomes.RAST.CDS.308, Streptococcus_criceti_MAG_01__testmultiplegenomes.RAST.CDS.1257, Streptococcus_criceti_MAG_01__testmultiplegenomes.RAST.CDS.2101, Streptococcus_criceti_MAG_01__testmultiplegenomes.RAST.CDS.644, Streptococcus_criceti_MAG_01__testmultiplegenomes.RAST.CDS.1358, Streptococcus_criceti_MAG_01__testmultiplegenomes.RAST.CDS.570, Streptococcus_criceti_MAG_01__testmultiplegenomes.RAST.CDS.1738, Streptococcus_criceti_MAG_01__testmultiplegenomes.RAST.CDS.797, Streptococcus_criceti_MAG_01__testmultiplegenomes.RAST.CDS.575, Streptococcus_criceti_MAG_01__testmultiplegenomes.RAST.CDS.2339, Streptococcus_criceti_MAG_01__testmultiplegenomes.RAST.CDS.2383, Streptococcus_criceti_MAG_01__testmultiplegenomes.RAST.CDS.1345, Streptococcus_criceti_MAG_01__testmultiplegenomes.RAST.CDS.14, Streptococcus_criceti_MAG_01__testmultiplegenomes.RAST.CDS.589, Streptococcus_criceti_MAG_01__testmultiplegenomes.RAST.CDS.1736, Streptococcus_criceti_MAG_01__testmultiplegenomes.RAST.CDS.380, Streptococcus_criceti_MAG_01__testmultiplegenomes.RAST.CDS.558, Streptococcus_criceti_MAG_01__testmultiplegenomes.RAST.CDS.1343, Streptococcus_criceti_MAG_01__testmultiplegenomes.RAST.CDS.421, Streptococcus_criceti_MAG_01__testmultiplegenomes.RAST.CDS.2135, Streptococcus_criceti_MAG_01__testmultiplegenomes.RAST.CDS.1344, Streptococcus_criceti_MAG_01__testmultiplegenomes.RAST.CDS.572, Streptococcus_criceti_MAG_01__testmultiplegenomes.RAST.CDS.359, Streptococcus_criceti_MAG_01__testmultiplegenomes.RAST.CDS.508, Streptococcus_criceti_MAG_01__testmultiplegenomes.RAST.CDS.1842, Streptococcus_criceti_MAG_01__testmultiplegenomes.RAST.CDS.1165, Streptococcus_criceti_MAG_01__testmultiplegenomes.RAST.CDS.573, Streptococcus_criceti_MAG_01__testmultiplegenomes.RAST.CDS.2103, Streptococcus_criceti_MAG_01__testmultiplegenomes.RAST.CDS.1734, Streptococcus_criceti_MAG_01__testmultiplegenomes.RAST.CDS.1753, Streptococcus_criceti_MAG_01__testmultiplegenomes.RAST.CDS.2245, Streptococcus_criceti_MAG_01__testmultiplegenomes.RAST.CDS.411, Streptococcus_criceti_MAG_01__testmultiplegenomes.RAST.CDS.1045, Streptococcus_criceti_MAG_01__testmultiplegenomes.RAST.CDS.567, Streptococcus_criceti_MAG_01__testmultiplegenomes.RAST.CDS.301, Streptococcus_criceti_MAG_01__testmultiplegenomes.RAST.CDS.2353, Streptococcus_criceti_MAG_01__testmultiplegenomes.RAST.CDS.561, Streptococcus_criceti_MAG_01__testmultiplegenomes.RAST.CDS.1997, Streptococcus_criceti_MAG_01__testmultiplegenomes.RAST.CDS.1802, Streptococcus_criceti_MAG_01__testmultiplegenomes.RAST.CDS.574, Streptococcus_criceti_MAG_01__testmultiplegenomes.RAST.CDS.564, Streptococcus_criceti_MAG_01__testmultiplegenomes.RAST.CDS.580, Streptococcus_criceti_MAG_01__testmultiplegenomes.RAST.CDS.1690, Streptococcus_criceti_MAG_01__testmultiplegenomes.RAST.CDS.1689, Streptococcus_criceti_MAG_01__testmultiplegenomes.RAST.CDS.1374, Streptococcus_criceti_MAG_01__testmultiplegenomes.RAST.CDS.581, Streptococcus_criceti_MAG_01__testmultiplegenomes.RAST.CDS.637, Streptococcus_criceti_MAG_01__testmultiplegenomes.RAST.CDS.569, Streptococcus_criceti_MAG_01__testmultiplegenomes.RAST.CDS.568, Streptococcus_criceti_MAG_01__testmultiplegenomes.RAST.CDS.1347, Streptococcus_criceti_MAG_01__testmultiplegenomes.RAST.CDS.560, Streptococcus_criceti_MAG_01__testmultiplegenomes.RAST.CDS.563, Streptococcus_criceti_MAG_01__testmultiplegenomes.RAST.CDS.1115, Streptococcus_criceti_MAG_01__testmultiplegenomes.RAST.CDS.1166, Streptococcus_criceti_MAG_01__testmultiplegenomes.RAST.CDS.583, Streptococcus_criceti_MAG_01__testmultiplegenomes.RAST.CDS.1359, Streptococcus_criceti_MAG_01__testmultiplegenomes.RAST.CDS.2047, Streptococcus_criceti_MAG_01__testmultiplegenomes.RAST.CDS.562, Streptococcus_criceti_MAG_01__testmultiplegenomes.RAST.CDS.1346, Streptococcus_criceti_MAG_01__testmultiplegenomes.RAST.CDS.2345, Streptococcus_criceti_MAG_01__testmultiplegenomes.RAST.CDS.2216, Streptococcus_criceti_MAG_01__testmultiplegenomes.RAST.CDS.208, Streptococcus_criceti_MAG_01__testmultiplegenomes.RAST.CDS.209, Streptococcus_criceti_MAG_01__testmultiplegenomes.RAST.CDS.2385, Streptococcus_criceti_MAG_01__testmultiplegenomes.RAST.CDS.1362, Streptococcus_criceti_MAG_01__testmultiplegenomes.RAST.CDS.1850, Streptococcus_criceti_MAG_01__testmultiplegenomes.RAST.CDS.2246, Streptococcus_criceti_MAG_01__testmultiplegenomes.RAST.CDS.419, Streptococcus_criceti_MAG_01__testmultiplegenomes.RAST.CDS.579, Streptococcus_criceti_MAG_01__testmultiplegenomes.RAST.CDS.2200, Streptococcus_criceti_MAG_01__testmultiplegenomes.RAST.CDS.2037, Streptococcus_criceti_MAG_01__testmultiplegenomes.RAST.CDS.498, Streptococcus_criceti_MAG_01__testmultiplegenomes.RAST.CDS.1303, Streptococcus_criceti_MAG_01__testmultiplegenomes.RAST.CDS.406, Streptococcus_criceti_MAG_01__testmultiplegenomes.RAST.CDS.1164, Streptococcus_criceti_MAG_01__testmultiplegenomes.RAST.CDS.566, Streptococcus_criceti_MAG_01__testmultiplegenomes.RAST.CDS.2045, Streptococcus_criceti_MAG_01__testmultiplegenomes.RAST.CDS.383, Streptococcus_criceti_MAG_01__testmultiplegenomes.RAST.CDS.565, Streptococcus_criceti_MAG_01__testmultiplegenomes.RAST.CDS.571, Streptococcus_criceti_MAG_01__testmultiplegenomes.RAST.CDS.1808, Streptococcus_criceti_MAG_01__testmultiplegenomes.RAST.CDS.1411, Streptococcus_criceti_MAG_01__testmultiplegenomes.RAST.CDS.929, Streptococcus_criceti_MAG_01__testmultiplegenomes.RAST.CDS.407, Streptococcus_criceti_MAG_01__testmultiplegenomes.RAST.CDS.340, Streptococcus_criceti_MAG_01__testmultiplegenomes.RAST.CDS.2136, Streptococcus_criceti_MAG_01__testmultiplegenomes.RAST.CDS.594, Streptococcus_criceti_MAG_01__testmultiplegenomes.RAST.CDS.593, Streptococcus_criceti_MAG_01__testmultiplegenomes.RAST.CDS.1279, Streptococcus_criceti_MAG_01__testmultiplegenomes.RAST.CDS.150, Streptococcus_criceti_MAG_01__testmultiplegenomes.RAST.CDS.582, Streptococcus_criceti_MAG_01__testmultiplegenomes.RAST.CDS.2206, Streptococcus_criceti_MAG_01__testmultiplegenomes.RAST.CDS.2100, Streptococcus_criceti_MAG_01__testmultiplegenomes.RAST.CDS.1761, Streptococcus_criceti_MAG_01__testmultiplegenomes.RAST.CDS.1760, Streptococcus_criceti_MAG_01__testmultiplegenomes.RAST.CDS.241

Subsystem: Exchange/demand reaction